SRR9205925.asm1 (Gibbons-Lab/2021_microbiome_course_data): Energy Production and Conversion
Organism: an organism or community that the file does not name
8 reactions and 7 genes.
The model file names no subsystems; reactions are grouped by the subsystem or pathway that their identifiers have in BiGG, VMH, KEGG or MetaCyc, so a group may be only a fragment of its pathway.

1. Acetolactate synthase, EC 2.2.1.6
   H+ + Pyruvate + Thiamine diphosphate => CO2 + Hydroxy ethyl Thiamin diphosphate  (cytosol)
   Genes: k141_23_30

2. FADH2 dehydrogenase (menaquinone 7 as acceptor)
   Flavin adenine dinucleotide reduced + Menaquinone 7 => Flavin adenine dinucleotide oxidized + Menaquinol 7  (cytosol)
   Genes: k141_112_26

3. Isocitrate:NADP+ oxidoreductase (decarboxylating)
   Isocitrate + Nicotinamide adenine dinucleotide phosphate <=> H+ + Nicotinamide adenine dinucleotide phosphate - reduced + Oxalosuccinate  (cytosol)
   Genes: k141_133_237

4. Oxalosuccinate carboxy-lyase (2-oxoglutarate-forming)
   H+ + Oxalosuccinate => 2-Oxoglutarate + CO2  (cytosol)
   Genes: k141_133_237

5. Phosphofructokinase (s7p)
   ATP + Sedoheptulose 7-phosphate => ADP + Sedoheptulose 1,7-bisphosphate + H+  (cytosol)
   Genes: k141_133_229

6. Pyruvate:menaquinone oxidoreductase
   H2O + Menaquinone 7 + Pyruvate => Acetate + CO2 + Menaquinol 7  (cytosol)
   Genes: k141_81_42

7. Acetyl-CoA synthetase
   Acetate + ATP + Coenzyme A => Acetyl-CoA + AMP + Diphosphate  (cytosol)
   Genes: k141_27_30

8. Succinate dehydrogenase dehydrogenase (menaquinone 8 as acceptor)
   Flavin adenine dinucleotide oxidized + 2 H+ + Menaquinone 7 + Succinate => Flavin adenine dinucleotide reduced + Fumarate + Menaquinol 7  (cytosol)
   Genes: k141_30_95